One subsystem of cv_C_griseus (natJimenez/eukaryo_methods), a genome-scale metabolic model of an organism or community that the file does not name: 66 reactions and 121 genes.
The model file names no subsystems; reactions are grouped by the subsystem or pathway that their identifiers have in BiGG, VMH, KEGG or MetaCyc, so a group may be only a fragment of its pathway.

1. 3  nucleotidase  guanosine 3  phosphate, EC 3.1.3.6
   Guanosine 3 phosphate + H2O ⇌ Guanosine + Phosphate  (cytosol)
   Genes: EGW00123_1
   Rhea 27862, 27863; KEGG R02148; MetaNetX MNXR94936

2. Purine-nucleoside phosphorylase (Guanosine), EC 2.4.2.1, 2.4.2.15
   Guanosine + Phosphate ⇌ Guanine + Alpha-D-Ribose 1-phosphate  (cytosol)
   Genes: EGW13141_1
   Rhea 13233, 13234; KEGG R02147; MetaNetX MNXR103345

3. Purine-nucleoside phosphorylase (Adenosine), EC 2.4.2.1
   Adenosine + Phosphate ⇌ Adenine + Alpha-D-Ribose 1-phosphate  (cytosol)
   Genes: EGW13141_1
   Rhea 27642, 27643; KEGG R01561; MetaNetX MNXR103343

4. Adenine phosphoribosyltransferase, EC 2.4.2.7, 2.4.2.8
   Adenine + 5-Phospho-alpha-D-ribose 1-diphosphate → AMP + Diphosphate  (cytosol)
   Genes: EGV94074_1
   Rhea 16609, 16610; KEGG R00190; MetaNetX MNXR95482

5. Purine-nucleoside phosphorylase (Deoxyadenosine), EC 2.4.2.1
   Deoxyadenosine + Phosphate ⇌ 2-Deoxy-D-ribose 1-phosphate + Adenine  (cytosol)
   Genes: EGW13141_1
   Rhea 27742, 27743; KEGG R02557; MetaNetX MNXR103344

6. Purine-nucleoside phosphorylase (Deoxyguanosine), EC 2.4.2.1, 2.4.2.4
   Deoxyguanosine + Phosphate ⇌ 2-Deoxy-D-ribose 1-phosphate + Guanine  (cytosol)
   Genes: EGW13141_1
   Rhea 27738, 27739; KEGG R01969; MetaNetX MNXR103346

7. Purine-nucleoside phosphorylase (Deoxyinosine), EC 2.4.2.1, 2.4.2.4
   Deoxyinosine + Phosphate ⇌ 2-Deoxy-D-ribose 1-phosphate + Hypoxanthine  (cytosol)
   Genes: EGW13141_1
   Rhea 27750, 27751; KEGG R02748; MetaNetX MNXR103348

8. Hypoxanthine phosphoribosyltransferase (Hypoxanthine), EC 2.4.2.8
   Hypoxanthine + 5-Phospho-alpha-D-ribose 1-diphosphate → IMP + Diphosphate  (cytosol)
   Genes: EGW03379_1
   Rhea 17973, 17974; KEGG R01132; MetaNetX MNXR100752

9. Adenylosuccinate synthase, EC 6.3.4.4
   L-Aspartate + GTP + IMP → N6-(1,2-Dicarboxyethyl)-AMP + GDP + 2 H+ + Phosphate  (cytosol)
   Genes: EGW00805_1
   Rhea 15753, 15754; KEGG R01135; MetaNetX MNXR95495

10. Adenylsuccinate lyase, EC 4.3.2.2
   N6-(1,2-Dicarboxyethyl)-AMP ⇌ AMP + Fumarate  (cytosol)
   Genes: EGW02869_1
   Rhea 16853, 16854; KEGG R01083; MetaNetX MNXR95493

11. Adenylosuccinate lyase, EC 4.3.2.2
   (S)-2-[5-Amino-1-(5-phospho-D-ribosyl)imidazole-4-carboxamido]succinate ⇌ 5-Amino-1-(5-Phospho-D-ribosyl)imidazole-4-carboxamide + Fumarate  (cytosol)
   Genes: EGW02869_1
   Rhea 23920, 23921; KEGG R04559; MetaNetX MNXR108966

12. Phosphoribosylaminoimidazolecarboxamide formyltransferase, EC 2.1.2.3
   10-Formyltetrahydrofolate + 5-Amino-1-(5-Phospho-D-ribosyl)imidazole-4-carboxamide ⇌ 5-Formamido-1-(5-phospho-D-ribosyl)imidazole-4-carboxamide + 5,6,7,8-Tetrahydrofolate  (cytosol)
   Genes: EGW14344_1
   Rhea 22192, 22193; KEGG R04560; MetaNetX MNXR95639

13. IMP cyclohydrolase, EC 2.1.2.3, 3.5.4.10
   H2O + IMP ⇌ 5-Formamido-1-(5-phospho-D-ribosyl)imidazole-4-carboxamide  (cytosol)
   Genes: EGW14344_1
   Rhea 18445, 18446; KEGG R01127; MetaNetX MNXR100783

14. Phosphoribosylglycinamide formyltransferase, EC 2.1.2.2
   10-Formyltetrahydrofolate + N1-(5-Phospho-D-ribosyl)glycinamide ⇌ N2-Formyl-N1-(5-phospho-D-ribosyl)glycinamide + H+ + 5,6,7,8-Tetrahydrofolate  (cytosol)
   Genes: EGW01485_1
   Rhea 15053, 15054; KEGG R04325; MetaNetX MNXR99623

15. IMP dehydrogenase, EC 1.1.1.205
   H2O + IMP + Nicotinamide adenine dinucleotide → H+ + Nicotinamide adenine dinucleotide - reduced + Xanthosine 5'-phosphate  (cytosol)
   Genes: EGV98171_1 or EGW10395_1 or EGW10487_1 or EGW11881_1
   Rhea 11708, 11709; KEGG R01130; MetaNetX MNXR100830

16. GMP synthase, EC 6.3.5.2
   ATP + L-Glutamine + H2O + Xanthosine 5'-phosphate → AMP + L-Glutamate + GMP + 2 H+ + Diphosphate  (cytosol)
   Genes: EGV93559_1
   Rhea 11680, 11681; KEGG R01231; MetaNetX MNXR100384

17. Guanylate kinase (GMP:ATP), EC 2.7.4.8
   ATP + GMP ⇌ ADP + GDP  (cytosol)
   Genes: EGV94734_1 or EGV96530_1 or EGV97732_1 or EGV98933_1
   Rhea 20780, 20781; KEGG R00332; MetaNetX MNXR100144

18. GMP reductase, EC 1.7.1.7
   GMP + 2 H+ + Nicotinamide adenine dinucleotide phosphate - reduced → IMP + Nicotinamide adenine dinucleotide phosphate + Ammonium  (cytosol)
   Genes: EGV95554_1 or EGW11548_1
   Rhea 17185, 17186; KEGG R01134; MetaNetX MNXR100382

19. 5'-nucleotidase (IMP), EC 3.1.3.5, 3.1.3.99
   H2O + IMP → Inosine + Phosphate  (cytosol)
   Genes: EGV99789_1 or EGW09704_1 or EGW10956_1
   Rhea 27718, 27719; KEGG R01126; MetaNetX MNXR102030

20. Purine-nucleoside phosphorylase (Inosine), EC 2.4.2.1, 2.4.2.15
   Inosine + Phosphate ⇌ Hypoxanthine + Alpha-D-Ribose 1-phosphate  (cytosol)
   Genes: EGW13141_1
   Rhea 27646, 27647; KEGG R01863; MetaNetX MNXR103347

21. Purine-nucleoside phosphorylase (Xanthosine), EC 2.4.2.-, 2.4.2.1
   Phosphate + Xanthosine ⇌ Alpha-D-Ribose 1-phosphate + Xanthine  (cytosol)
   Genes: EGW13141_1
   Rhea 27638, 27639; KEGG R02297; MetaNetX MNXR103349

22. Xanthine dehydrogenase, EC 1.17.1.4
   H2O + Nicotinamide adenine dinucleotide + Xanthine → H+ + Nicotinamide adenine dinucleotide - reduced + Urate  (cytosol)
   Genes: EGW09293_1
   Rhea 16669, 16670; KEGG R02103; MetaNetX MNXR105225

23. Xanthine phosphoribosyltransferase, EC 2.4.2.22, 2.4.2.8
   5-Phospho-alpha-D-ribose 1-diphosphate + Xanthine → Diphosphate + Xanthosine 5'-phosphate  (cytosol)
   Rhea 10800, 10801; KEGG R02142; MetaNetX MNXR105243

24. 5'-nucleotidase (XMP), EC 3.1.3.5
   H2O + Xanthosine 5'-phosphate → Phosphate + Xanthosine  (cytosol)
   Genes: EGV99789_1 or EGW00123_1 or EGW09704_1 or EGW10956_1
   Rhea 28530, 28531; KEGG R02719; MetaNetX MNXR102029

25. 5'-nucleotidase (GMP), EC 3.1.3.5
   GMP + H2O → Guanosine + Phosphate  (cytosol)
   Genes: EGV92359_1 or EGV99789_1 or EGW00123_1 or EGW09704_1 or EGW10956_1
   Rhea 27714, 27715; KEGG R01227; MetaNetX MNXR100381

26. Guanine deaminase, EC 3.5.4.3
   Guanine + H2O + H+ → Ammonium + Xanthine  (cytosol)
   Genes: EGW12638_1
   Rhea 14665, 14666; KEGG R01676; MetaNetX MNXR100464

27. Guanine phosphoribosyltransferase, EC 2.4.2.22, 2.4.2.7, 2.4.2.8
   Guanine + 5-Phospho-alpha-D-ribose 1-diphosphate → GMP + Diphosphate  (cytosol)
   Genes: EGW03379_1
   Rhea 25424, 25425; KEGG R01229; MetaNetX MNXR100409

28. Adenylate kinase, EC 2.7.4.3
   AMP + ATP ⇌ 2 ADP  (cytosol)
   Genes: EGV93588_1 or EGV93745_1 or EGV98853_1 or EGW02660_1 or EGW02708_1 or EGW05467_1 or EGW07674_1 or EGW13933_1
   Rhea 12973, 12974; KEGG R00127; MetaNetX MNXR95450

29. Adenylate cyclase, EC 4.6.1.1
   ATP → CAMP + Diphosphate  (cytosol)
   Genes: EGV95829_1 or EGV95830_1 or EGV96412_1 or EGV98664_1 or EGW02068_1 or EGW04232_1 or EGW05607_1 or EGW08788_1 or EGW10407_1 or EGW11540_1 or EGW11673_1 or EGW15139_1 or EGW15317_1
   Rhea 15389, 15390; KEGG R00089; MetaNetX MNXR95444

30. 3',5'-cyclic-nucleotide phosphodiesterase, EC 3.1.4.17, 3.1.4.53
   CAMP + H2O → AMP + H+  (cytosol)
   Genes: EGV92051_1 or EGV96103_1 or EGV96195_1 or EGV97285_1 or EGV97449_1 or EGV97972_1 or EGV99060_1 or EGV99310_1 or EGW00574_1 or EGW02661_1 or EGW03098_1 or EGW04230_1 or EGW04804_1 or EGW05153_1 or EGW05185_1 or EGW09522_1 or EGW09969_1
   Rhea 25277, 25278; KEGG R00191; MetaNetX MNXR95886

31. Glutamine phosphoribosyldiphosphate amidotransferase, EC 2.4.2.14
   L-Glutamine + H2O + 5-Phospho-alpha-D-ribose 1-diphosphate → L-Glutamate + Diphosphate + 5-Phospho-beta-D-ribosylamine  (cytosol)
   Genes: EGW07828_1
   Rhea 14905, 14906; KEGG R01072; MetaNetX MNXR100287

32. Phosphoribosylamine---glycine ligase, EC 6.3.4.13
   ATP + Glycine + 5-Phospho-beta-D-ribosylamine ⇌ ADP + N1-(5-Phospho-D-ribosyl)glycinamide + H+ + Phosphate  (cytosol)
   KEGG R04144; MetaNetX MNXR103139

33. Phosphoribosylglycinamide synthase, EC 6.3.4.13
   ATP + Glycine + 5-Phospho-beta-D-ribosylamine ⇌ ADP + N1-(5-Phospho-D-ribosyl)glycinamide + H+ + Phosphate  (cytosol)
   Genes: EGW01485_1
   KEGG R04144; MetaNetX MNXR103139

34. Guanylate cyclase, EC 4.6.1.1, 4.6.1.2
   GTP → 3',5'-Cyclic GMP + Diphosphate  (cytosol)
   Genes: EGV93874_1 or EGV94596_1 or EGV95971_1 or EGV96662_1 or EGV96966_1 or EGV98138_1 or EGV99247_1 or EGW00928_1 or EGW04232_1 or EGW07876_1 or EGW07887_1 or EGW13218_1 or EGW13532_1 or EGW15138_1 or (EGV95970_1 and EGV95971_1) or (EGV95970_1 and EGW13218_1) or (EGV95971_1 and EGW04861_1) or (EGW04861_1 and EGW13218_1)
   Rhea 13665, 13666; KEGG R00434; MetaNetX MNXR100463

35. 3',5'-cyclic-nucleotide phosphodiesterase, EC 3.1.4.17, 3.1.4.35
   3',5'-Cyclic GMP + H2O → GMP + H+  (cytosol)
   Genes: EGV97285_1 or EGV97972_1 or EGV98679_1 or EGV99310_1 or EGW00574_1 or EGW02508_1 or EGW02661_1 or EGW03098_1 or EGW04804_1 or EGW05185_1 or EGW06243_1 or EGW09969_1 or EGW11251_1 or (EGV96651_1 and EGW07977_1) or (EGW06960_1 and EGW07977_1) or (EGV98679_1 and EGW06243_1 and EGW11251_1) or (EGW06243_1 and EGW07977_1 and EGW11251_1) or (EGW06243_1 and EGW06960_1 and EGW07977_1 and EGW11251_1) or (EGV98679_1 and EGW06243_1 and EGW06960_1 and EGW07977_1 and EGW11251_1)
   Rhea 16957, 16958; KEGG R01234; MetaNetX MNXR100078

36. Nucleoside diphosphatase  GDP, EC 3.6.1.42, 3.6.1.5, 3.6.1.6
   GDP + H2O → GMP + H+ + Phosphate  (cytosol)
   Genes: EGW04170_1 or EGW05656_1
   Rhea 22156, 22157; KEGG R00328; MetaNetX MNXR101928

37. Nucleoside-diphosphate kinase (ATP:GDP), EC 2.7.4.6
   ATP + GDP ⇌ ADP + GTP  (cytosol)
   Genes: EGV92142_1 or EGV93588_1 or EGV98747_1 or EGV98853_1 or EGW02660_1 or EGW04425_1 or EGW05467_1 or EGW06696_1 or EGW07674_1 or EGW11261_1 or (EGW08267_1 and EGW08268_1)
   Rhea 27686, 27687; KEGG R00330; MetaNetX MNXR96119

38. Nucleoside-diphosphate kinase (ATP dIDP), EC 2.7.4.6
   ATP + DIDP; 2'-deoxyinosine-5'-diphosphate(3-) ⇌ ADP + DITP(4-)  (cytosol)
   Genes: EGV92142_1 or EGV93588_1 or EGV98747_1 or EGV98853_1 or EGW02660_1 or EGW04425_1 or EGW05467_1 or EGW06696_1 or EGW07674_1 or EGW11261_1 or (EGW08267_1 and EGW08268_1)
   Rhea 30939, 30940; KEGG R03530; MetaNetX MNXR101934

39. Nucleoside triphosphate pyrophosphorylase (ditp), EC 3.6.1.-, 3.6.1.66
   DITP(4-) + H2O → DIMP C10H12N4O7P + H+ + Diphosphate  (cytosol)
   Genes: EGV92428_1
   Rhea 28342, 28343; KEGG R03531; MetaNetX MNXR102050

40. 5'-nucleotidase (AMP), EC 3.1.3.5
   AMP + H2O → Adenosine + Phosphate  (cytosol)
   Genes: EGV92359_1 or EGV92579_1 or EGV99789_1 or EGW00123_1 or EGW02737_1 or EGW09704_1 or EGW10956_1
   Rhea 29375, 29376; KEGG R00183; MetaNetX MNXR102037

41. Adenosine deaminase, EC 3.5.4.4
   Adenosine + H2O + H+ → Inosine + Ammonium  (cytosol)
   Genes: EGV97216_1 or EGV98286_1 or EGV99525_1
   Rhea 24408, 24409; KEGG R01560; MetaNetX MNXR95432

42. Adenosine kinase, EC 2.7.1.20, 2.7.1.74
   Adenosine + ATP → ADP + AMP + H+  (cytosol)
   Genes: EGV97815_1
   Rhea 20824, 20825; KEGG R00185; MetaNetX MNXR95456

43. Nucleoside-triphosphatase (ATP), EC 3.6.1.15, 3.6.1.3, 3.6.1.5, 3.6.1.8, 3.6.3.1, 3.6.3.10, 3.6.3.11, 3.6.3.12, 3.6.3.14, 3.6.3.15, 3.6.3.16, 3.6.3.17, 3.6.3.18, 3.6.3.19, 3.6.3.2, 3.6.3.20, 3.6.3.21, 3.6.3.22, 3.6.3.23, 3.6.3.24, 3.6.3.25, 3.6.3.26, 3.6.3.27, 3.6.3.28, 3.6.3.29, 3.6.3.3, 3.6.3.30, 3.6.3.31, 3.6.3.32, 3.6.3.33, 3.6.3.34, 3.6.3.35, 3.6.3.36, 3.6.3.37, 3.6.3.38, 3.6.3.39, 3.6.3.4, 3.6.3.40, 3.6.3.41, 3.6.3.42, 3.6.3.43, 3.6.3.44, 3.6.3.46, 3.6.3.47, 3.6.3.48, 3.6.3.49, 3.6.3.5, 3.6.3.50, 3.6.3.51, 3.6.3.52, 3.6.3.53, 3.6.3.54, 3.6.3.6, 3.6.3.7, 3.6.3.8, 3.6.3.9, 3.6.4.1, 3.6.4.10, 3.6.4.11, 3.6.4.12, 3.6.4.13, 3.6.4.2, 3.6.4.3, 3.6.4.4, 3.6.4.5, 3.6.4.6, 3.6.4.7, 3.6.4.8, 3.6.4.9
   ATP + H2O → ADP + H+ + Phosphate  (cytosol)
   Genes: EGV99768_1
   Rhea 13065, 13066; KEGG R00086; MetaNetX MNXR96131

44. Nucleoside-triphosphatase (GTP), EC 3.6.1.15, 3.6.1.5, 3.6.5.1, 3.6.5.2, 3.6.5.3, 3.6.5.4, 3.6.5.5, 3.6.5.6
   GTP + H2O → GDP + H+ + Phosphate  (cytosol)
   Genes: EGW03963_1 or EGW07851_1 or EGW08503_1 or EGW14374_1 or (EGV95590_1 and EGW08503_1)
   Rhea 19669, 19670; KEGG R00335; MetaNetX MNXR102043

45. Nucleoside triphosphate pyrophosphorylase (xtp), EC 3.6.1.-, 3.6.1.66
   H2O + XTP → H+ + Diphosphate + Xanthosine 5'-phosphate  (cytosol)
   Genes: EGV92428_1
   Rhea 28610, 28611; KEGG R02720; MetaNetX MNXR102051

46. Nucleoside triphosphate pyrophosphorylase (gtp), EC 3.6.1.-, 3.6.1.8, 3.6.1.9
   GTP + H2O → GMP + H+ + Diphosphate  (cytosol)
   Genes: EGV91958_1
   Rhea 29391, 29392; KEGG R00426; MetaNetX MNXR102052

47. Phosphoribosylaminoimidazolesuccinocarboxamide synthase, EC 6.3.2.6
   5-amino-1-(5-phospho-D-ribosyl)imidazole-4-carboxylate + L-Aspartate + ATP → (S)-2-[5-Amino-1-(5-phospho-D-ribosyl)imidazole-4-carboxamido]succinate + ADP + H+ + Phosphate  (cytosol)
   Genes: EGW07829_1
   Rhea 22628, 22629; KEGG R04591; MetaNetX MNXR108987

48. Ribonucleoside-diphosphate reductase (ADP), EC 1.17.4.1
   ADP + Reduced thioredoxin → DADP + H2O + Oxidized thioredoxin  (cytosol)
   Genes: EGV99635_1 or EGW02022_1 or EGW08538_1 or EGW09614_1 or EGW14885_1 or (EGV96290_1 and EGW00015_1) or (EGV96290_1 and EGW09565_1)
   KEGG R02017; MetaNetX MNXR104060

49. Deoxyadenylate kinase, EC 2.7.4.11, 2.7.4.13, 2.7.4.3
   ATP + DAMP ⇌ ADP + DADP  (cytosol)
   Genes: EGV93588_1 or EGV98853_1 or EGW02660_1 or EGW05467_1 or EGW07674_1
   Rhea 23100, 23101; KEGG R01547; MetaNetX MNXR96117

50. Nucleoside-diphosphate kinase (ATP:dADP), EC 2.7.4.6
   ATP + DADP ⇌ ADP + DATP  (cytosol)
   Genes: EGV92142_1 or EGV93588_1 or EGV98747_1 or EGV98853_1 or EGW02660_1 or EGW04425_1 or EGW05467_1 or EGW06696_1 or EGW07674_1 or EGW11261_1 or (EGW08267_1 and EGW08268_1)
   Rhea 27674, 27675; KEGG R01137; MetaNetX MNXR101940

51. Ribonucleoside-diphosphate reductase (GDP), EC 1.17.4.1
   GDP + Reduced thioredoxin → DGDP + H2O + Oxidized thioredoxin  (cytosol)
   Genes: EGV99635_1 or EGW02022_1 or EGW08538_1 or EGW09614_1 or EGW14885_1 or (EGV96290_1 and EGW00015_1) or (EGV96290_1 and EGW09565_1)
   KEGG R02019; MetaNetX MNXR104062

52. Deoxyguanylate kinase (dGMP:ATP), EC 2.7.4.12, 2.7.4.13, 2.7.4.8
   ATP + DGMP ⇌ ADP + DGDP  (cytosol)
   Genes: EGV94734_1 or EGV97732_1 or EGV98933_1
   Rhea 12697, 12698; KEGG R02090; MetaNetX MNXR97320

53. Nucleoside-diphosphate kinase (ATP:dGDP), EC 2.7.4.6
   ATP + DGDP ⇌ ADP + DGTP  (cytosol)
   Genes: EGV92142_1 or EGV93588_1 or EGV98747_1 or EGV98853_1 or EGW02660_1 or EGW04425_1 or EGW05467_1 or EGW06696_1 or EGW07674_1 or EGW11261_1 or (EGW08267_1 and EGW08268_1)
   Rhea 27690, 27691; KEGG R01857; MetaNetX MNXR96118

54. Nucleoside triphosphate pyrophosphorylase (dgtp), EC 3.6.1.-, 3.6.1.19, 3.6.1.9
   DGTP + H2O → DGMP + H+ + Diphosphate  (cytosol)
   Genes: EGV91958_1
   Rhea 28362, 28363; KEGG R01855; MetaNetX MNXR102049

55. 5'-nucleotidase (dGMP), EC 3.1.3.5, 3.1.3.89
   DGMP + H2O → Deoxyguanosine + Phosphate  (cytosol)
   Genes: EGV92359_1 or EGV99789_1 or EGW00123_1 or EGW09704_1 or EGW10956_1
   Rhea 29379, 29380; KEGG R01968; MetaNetX MNXR102038

56. Ribonucleoside triphosphate reductase  ATP, EC 1.17.4.2
   ATP + Reduced thioredoxin → DATP + H2O + Oxidized thioredoxin  (cytosol)
   Genes: EGV99635_1 or EGW02022_1
   KEGG R02014; MetaNetX MNXR104070

57. Ribonucleoside triphosphate reductase  GTP, EC 1.17.4.2
   GTP + Reduced thioredoxin → DGTP + H2O + Oxidized thioredoxin  (cytosol)
   Genes: EGV99635_1 or EGW02022_1
   KEGG R02020; MetaNetX MNXR104073

58. Sulfate adenylyltransferase, EC 2.7.7.4
   ATP + H+ + Sulfate → Adenosine 5'-phosphosulfate + Diphosphate  (cytosol)
   Genes: EGV96242_1 or EGW11074_1 or EGW14337_1
   Rhea 18133, 18134; KEGG R00529; MetaNetX MNXR104240

59. Adenylyl-sulfate kinase, EC 2.7.1.25
   Adenosine 5'-phosphosulfate + ATP → ADP + H+ + 3'-Phosphoadenylyl sulfate  (cytosol)
   Genes: EGV96242_1 or EGW11074_1 or EGW14337_1
   Rhea 24152, 24153; KEGG R00509; MetaNetX MNXR95159

60. Ureidoglycolate hydrolase, EC 3.5.1.116, 3.5.3.19
   H2O + 2 H+ + (-)-Ureidoglycolate → CO2 + Glyoxylate + 2 Ammonium  (cytosol)
   Rhea 19809, 19810; KEGG R00469; MetaNetX MNXR105091

61. Deoxyadenosine deaminase, EC 3.5.4.4
   Deoxyadenosine + H2O + H+ → Deoxyinosine + Ammonium  (cytosol)
   Genes: EGV97216_1 or EGV98286_1
   Rhea 28190, 28191; KEGG R02556; MetaNetX MNXR97076

62. Deoxyadenosine kinase, EC 2.7.1.145, 2.7.1.74, 2.7.1.76
   ATP + Deoxyadenosine → ADP + DAMP + H+  (cytosol)
   Genes: EGV97815_1
   Rhea 23452, 23453; KEGG R02089; MetaNetX MNXR97079

63. 5'-nucleotidase (dAMP), EC 3.1.3.5, 3.1.3.89
   DAMP + H2O → Deoxyadenosine + Phosphate  (cytosol)
   Genes: EGV92359_1 or EGV99789_1 or EGW00123_1 or EGW09704_1 or EGW10956_1
   Rhea 29371, 29372; KEGG R02088; MetaNetX MNXR102036

64. Nucleoside diphosphate kinase  ATPIDP, EC 2.7.4.6
   ATP + IDP ⇌ ADP + ITP  (cytosol)
   Genes: EGV92142_1 or EGV93588_1 or EGV98747_1 or EGV98853_1 or EGW02660_1 or EGW04425_1 or EGW05467_1 or EGW06696_1 or EGW07674_1 or EGW11261_1 or (EGW08267_1 and EGW08268_1)
   Rhea 30347, 30348; KEGG R00722; MetaNetX MNXR101941

65. Nucleoside-triphosphatase (ITP), EC 3.6.1.5
   H2O + ITP → H+ + IDP + Phosphate  (cytosol)
   Genes: EGW05656_1
   Rhea 28330, 28331; KEGG R00719; MetaNetX MNXR100892

66. Nucleoside triphosphate pyrophosphorylase (itp), EC 3.6.1.-, 3.6.1.8, 3.6.1.9
   H2O + ITP → H+ + IMP + Diphosphate  (cytosol)
   Genes: EGV92428_1
   Rhea 29399, 29400; KEGG R00720; MetaNetX MNXR102056

Subsystem: Purine metabolism